Vitamin B6 metabolism in Enterococcus faecalis TX0630
Subsystem of AGORA2 Enterococcus faecalis TX0630, a genome-scale metabolic model of Enterococcus faecalis TX0630, version 2.01. It holds 6 reactions and 9 genes.

1. 4-Hydroxy-L-threonine synthase, EC 4.2.3.1
   H2O + O-Phospho-4-hydroxy-L-threonine → 4-Hydroxy-L-threonine + phosphate  (cytosol)
   Genes: WP_002356733.1 or HMPREF9511_RS07640

2. 4-Hydroxy-L-threonine decarboxylase
   4-Hydroxy-L-threonine + H+ ⇌ 3-Aminopropane-1,2-diol + CO2  (cytosol)
   Genes: WP_002380142.1

3. Erythronate 4-phosphate (4per) dehydrogenase, EC 1.1.1.290
   4-Phospho-D-erythronate + NAD+ ⇌ H+ + NADH + 2-Oxo-3-hydroxy-4-phosphobutanoate  (cytosol)
   Genes: 749508.3.2561_4.peg or 749508.3.757_4.peg

4. Pyridoxamine Kinase, EC 2.7.1.35
   ATP + Pyridoxamine → ADP + H+ + Pyridoxamine 5-phosphate  (cytosol)
   Genes: HMPREF9511_RS07645 or WP_002392997.1

5. Pyridoxal Kinase, EC 2.7.1.35
   ATP + Pyridoxal → ADP + H+ + Pyridoxal 5-phosphate  (cytosol)
   Genes: 749508.3.2873_12.peg or 749508.3.406_12.peg

6. Pyridoxine Kinase, EC 2.7.1.35
   ATP + Pyridoxine → ADP + H+ + Pyridoxine 5-phosphate  (cytosol)
   Genes: WP_002392997.1 or HMPREF9511_RS07645